Lysine biosynthesis in Rickettsia prowazekii str. Breinl
Subsystem of Path2Models BMID000000142830, a genome-scale metabolic model of Rickettsia prowazekii str. Breinl. It holds 11 reactions and 10 genes.
The model assigns no subsystems; reactions are grouped by the KEGG pathway of their KEGG reaction, so a group may be only a fragment of its pathway. Arrows are two-way because the pipeline did not curate directions.

- ATP + L-aspartate(1-) ⇌ 4-phosphonato-L-aspartic acid(2-) + ADP in the intracellular. ATP:L-aspartate 4-phosphotransferase (EC 2.7.2.4), encoded by H375_7710. KEGG R00480.
- H(+) + 4-phosphonato-L-aspartic acid(2-) + NADPH ⇌ L-aspartate 4-semialdehyde + NADP(+) + phosphate in the intracellular. L-Aspartate-4-semialdehyde:NADP+ oxidoreductase (phosphorylating) (EC 1.2.1.11), encoded by H375_2970. KEGG R02291.
- pyruvate + L-aspartate 4-semialdehyde ⇌ H(+) + H2O + (4S)-4-hydroxy-2,3,4,5-tetrahydro-(2S)-dipicolinate in the intracellular. L-aspartate-4-semialdehyde hydro-lyase [adding pyruvate and cyclizing; (2S,4S)-4-hydroxy-2,3,4,5-tetrahydrodipicolinate-forming] (EC 4.3.3.-, 4.3.3.7), encoded by H375_1800. KEGG R10147.
- H(+) + NADPH + (S)-2,3-dihydrodipicolinate ⇌ (S)-2,3,4,5-tetrahydrodipicolinate(2-) + NADP(+) in the intracellular. 2,3,4,5-Tetrahydrodipicolinate:NADP+ oxidoreductase (EC 1.3.1.26), encoded by H375_4790. KEGG R04199.
- H(+) + NADH(2-) + (S)-2,3-dihydrodipicolinate ⇌ (S)-2,3,4,5-tetrahydrodipicolinate(2-) + NAD(+) in the intracellular. 2,3,4,5-Tetrahydrodipicolinate:NAD+ oxidoreductase (EC 1.3.1.26), encoded by H375_4790. KEGG R04198.
- H2O + (S)-2,3,4,5-tetrahydrodipicolinate(2-) + succinyl-CoA(5-) ⇌ CoA + L-2-succinylamino-6-oxoheptanedioate(3-) in the intracellular. Succinyl-CoA:2,3,4,5-tetrahydropyridine-2,6-dicarboxylate N-succinyltransferase (EC 2.3.1.117), encoded by H375_4280. KEGG R04365.
- H(+) + UDP-N-acetylmuramoyl-L-alanyl-D-glutamyl-6-carboxy-L-lysyl-D-alanyl-D-alanine + ADP + phosphate ⇌ UDP-N-acetylmuramoyl-L-alanyl-D-gamma-glutamyl-meso-2,6-diaminoheptanedioate(4-) + ATP + D-alanyl-D-alanine in the intracellular. UDP-N-acetylmuramoyl-L-alanyl-D-glutamyl-meso-2,6-diaminoheptanedioate:D-alanyl-D-alanine ligase(ADP-forming) (EC 6.3.2.10, 6.3.2.15), encoded by H375_180. KEGG R04617.
- H(+) + UDP-N-acetylmuramoyl-L-alanyl-D-gamma-glutamyl-meso-2,6-diaminoheptanedioate(4-) + ADP + phosphate ⇌ ATP + meso-2,6-diaminopimelic acid dizwitterion + UDP-N-acetylmuramoyl-L-alanyl-D-glutamate(4-) in the intracellular. UDP-N-acetylmuramoyl-L-alanyl-D-glutamate:(L)-meso-2,6-diaminoheptanedioate gamma-ligase (ADP-forming) (EC 6.3.2.13), encoded by H375_170. KEGG R02788.
- (2S,6S)-2,6-diaminopimelic acid dizwitterion ⇌ meso-2,6-diaminopimelic acid dizwitterion in the intracellular. LL-2,6-Diaminoheptanedioate 2-epimerase (EC 5.1.1.7), encoded by H375_1940. KEGG R02735.
- succinate(2-) + (2S,6S)-2,6-diaminopimelic acid dizwitterion ⇌ N-(3-carboxylatopropionyl)-LL-2,6-diaminopimelate(2-) + H2O in the intracellular. N-Succinyl-LL-2,6-diaminoheptanedioate amidohydrolase (EC 3.5.1.18), encoded by H375_6410. KEGG R02734.
- H2O + but-1-ene-1,2,4-tricarboxylate ⇌ (2R)-homocitrate in the intracellular. 2-Hydroxybutane-1,2,4-tricarboxylate hydro-lyase (EC 4.2.1.114, 4.2.1.36, 4.2.1.79), encoded by H375_7240. KEGG R03444.

Genes: H375_7710, H375_2970, H375_180, H375_1800, H375_4790, H375_4280, H375_6410, H375_1940, H375_170, H375_7240